Triacylglycerol Degradation TG(20:0/22:0/20:0) (SMP0013600, PW014464)

Organism: Arabidopsis thaliana
Category: Metabolite Pathway / Metabolic

Steps
1. Water + TG(20:0/22:0/20:0) => Arachidic acid + Hydrogen Ion + DG(20:0/22:0/0:0); catalyst: triacylglycerol lipase (SDP1); EC 3.1.1.3
2. Water + DG(20:0/22:0/0:0) => Arachidic acid + MG(0:0/22:0/0:0) + Hydrogen Ion; catalyst: diglyceride lipase (?); EC 3.1.1.34/3.1.1.79
3. MG(0:0/22:0/0:0) => MG(22:0/0:0/0:0); spontaneous
4. Water + MG(22:0/0:0/0:0) => Glycerol + Hydrogen Ion + Behenic acid; catalyst: acylhydrolase (DSEL); EC 3.1.1.23
5. Glycerol + Adenosine triphosphate <=> Adenosine diphosphate + Hydrogen Ion + Glycerol 3-phosphate; catalyst: glycerol kinase (NHO1); EC 2.7.1.30
6. Transport: Glycerol 3-phosphate [Cytosol] => Glycerol 3-phosphate [Mitochondrial Inner Membrane]; transporter: glycerol 3-phosphate transporter (?)
7. Glycerol 3-phosphate + an electron-transfer quinone => Glycerone phosphate + electron-transfer quinol; catalyst: glycerol-3-phosphate dehydrogenase (SDP6); EC 1.1.5.3

Linked pathways
diacylglycerol and triacylglycerol biosynthesis via TG(20:0/22:0/20:0)

Proteins
glycerol kinase (NHO1, Q9M8L4); acylhydrolase (DSEL, O49523); glycerol 3-phosphate transporter (?, Z0Z000); glycerol-3-phosphate dehydrogenase (SDP6, Q9SS48); diglyceride lipase (?, Z0Z000); triacylglycerol lipase (SDP1, Q9LZA6)

Metabolites
Adenosine diphosphate; Adenosine triphosphate; Arachidic acid; Behenic acid; DG(20:0/22:0/0:0); Glycerol; Glycerol 3-phosphate; Glycerone phosphate; Hydrogen Ion; MG(0:0/22:0/0:0); MG(22:0/0:0/0:0); TG(20:0/22:0/20:0); Water; an electron-transfer quinone; electron-transfer quinol

Description
In higher plants, the primary seed storage reserve is triacylglycerol rather than carbohydrates. Thus, triacylglycerol degradation is an important pathway from which plants obtain energy for growth. First, triacylglycerol lipase, an enzyme localized to the oil body (storage vacuole) membrane, catalyzes the conversion of a triglyceride into a 1,2-diglyceride. Second, the predicted enzyme diglyceride lipase (coloured orange in the image) is theorized to catalyze the conversion of a 1,2-diglyceride iinto a 2-acylglycerol. Third, a 2-acylglycerol is spontaneously converted into a 1-monoglyceride. Fourth, acylhydrolase catalyzes the conversion of a 1-monoglyceride into glycerol. Fifth, glycerol kinase catalyzes the conversion of glycerol into glycerol 3-phosphate. Sixth, glycerol-3-phosphate dehydrogenase (coloured dark green in the image), localized to the mitochondrial inner membrane, catalyzes the conversion of glycerol 3-phosphate into glycerone phosphate.

References
PMID 22303259, PMID 21477884, PMID 14756771, PMID 12586344, PMID 11130712, PMID 27862469, PMID 11130713